Cardiolipin Biosynthesis CL(15:1(9Z)/15:1(11Z)/18:1(11Z)/20:1(13Z)) (SMP0011324, PW012182)

Organism: Saccharomyces cerevisiae
Category: Metabolic

Summary:
The biosynthesis of cardiolipin (CL) begins in the endoplasmic reticulum. Glycerone phosphate interacts with an NADPH resulting in the release of NADP and glycerol 3-phosphate. Glycerol 3-phosphate reacts with glycerol-3-phosphate O-acyltransferase resulting in the release of 1-acyl-sn-glycerol 3-phosphate (lysophosphatidic acid or LysoPA). The resulting compound reacts with an acyl-CoA via lysophosphatidate acyltransferase, resulting in the release of a phosphatidic acid (PA or 1,2-diacyl-sn-glycerol 3-phosphate). Phosphatidic acid is transported to the mitochondrial outer membrane. Once in, it gets transported into the mitochondrial inner membrane. The phosphatidic acid reacts with cytidine triphosphate through a phosphatidate cytidyltransferase resulting in the release of a CDP-diacylglycerol (CDP-DG). The resulting compound reacts with a glycerol 3-phosphate through a CDP-diacylglycerol-glycerol-3-phosphate 3-phosphatidyltransferase resulting in the release of cytidine monophosphate and phosphatidylglycerophosphate (PGP). PGP reacts with phosphatidylglycerophosphatase GEP4 resulting in the release of phosphatidylglycerol (PG). PG reacts with a CDP-DG through a cardiolipin synthase resulting in the release of CL and cytidine monophosphate. Cardiolipin remodelling begins with the removal of an acyl chain to form 1-monolysocardiolipin (1-MLCL) via the lipase Cld1p. This is followed by the enzyme Taz1p transferring an acyl chain from a phospholipid (e.g. phosphatidylcholine) to reform cardiolipin.

Reactions:
1. Hydrogen Ion + Glycerone phosphate + NADPH => NADP + Glycerol 3-phosphate
2. (2E)-Hexadecenoyl-CoA + Glycerol 3-phosphate => Coenzyme A + 1-palmitoylglycerol 3-phosphate; catalyst: Glycerol-3-phosphate O-acyltransferase (GPT2, SCT1)
3. Palmityl-CoA + 1-palmitoylglycerol 3-phosphate => Coenzyme A + PA(15:1(9Z)/15:1(11Z)); catalyst: oleoyl-CoA: lysophosphatidate acyltransferase (LOA1, ALE1, TGL4, SLC1, TGL5)
4. Transport: PA(15:1(9Z)/15:1(11Z)) [Mitochondrial Outer Membrane] => PA(15:1(9Z)/15:1(11Z)) [Inner Membrane]; transporter: Ups1/Mdm35p heterodimer (UPS1, MDM35)
5. Transport: PA(15:1(9Z)/15:1(11Z)) [Endoplasmic Reticulum] => PA(15:1(9Z)/15:1(11Z)) [Mitochondrial Outer Membrane]; transporter: ERMES COMPLEX (MMM1, MDM12, MDM10, MDM34)
6. PA(15:1(9Z)/15:1(11Z)) + Cytidine triphosphate + Hydrogen Ion => CDP-DG(15:1(9Z)/15:1(11Z)) + Pyrophosphate; catalyst: Phosphatidate cytidylyltransferase (CDS1, TAM41); EC 2.7.7.41
7. CDP-DG(15:1(9Z)/15:1(11Z)) + Glycerol 3-phosphate => Cytidine monophosphate + Hydrogen Ion + PGP(15:1(9Z)/15:1(11Z)); catalyst: CDP-diacylglycerol--glycerol-3-phosphate 3-phosphatidyltransferase (PGS1); EC 2.7.8.5
8. Water + PGP(15:1(9Z)/15:1(11Z)) => PG(15:1(9Z)/15:1(11Z)) + Phosphate; catalyst: Phosphatidylglycerophosphatase GEP4, mitochondrial (GEP4); EC 3.1.3.27
9. PG(15:1(9Z)/15:1(11Z)) + CDP-DG(18:1(11Z)/20:1(13Z)) => Cytidine monophosphate + Hydrogen Ion + CL(15:1(9Z)/15:1(11Z)/18:1(11Z)/20:1(13Z)); catalyst: Cardiolipin synthase (CMP-forming) (CRD1); EC 2.7.8.41
10. CL(15:1(9Z)/15:1(11Z)/18:1(11Z)/20:1(13Z)) => CL(15:1(9Z)/15:1(11Z)/18:1(11Z)/20:1(13Z)) (the change is not specified)
11. CL(15:1(9Z)/15:1(11Z)/18:1(11Z)/20:1(13Z)) => 1-MLCL(0:0/16:0/16:0/16:0); catalyst: lipase Cldp1 (CENPK1137D_3078)
12. 1-MLCL(0:0/16:0/16:0/16:0) => 2-MLCL(16:0/16:0/16:0/0:0)
13. 2-MLCL(16:0/16:0/16:0/0:0) => 2-MLCL(16:0/16:0/16:0/0:0) (the change is not specified)
14. 2-MLCL(16:0/16:0/16:0/0:0) => CL(15:1(9Z)/15:1(11Z)/18:1(11Z)/20:1(13Z)); catalyst: transacylase Taz1p (CENPK1137D_1833)

Proteins:
Glycerol-3-phosphate O-acyltransferase 2 (GPT2, P36148); Glycerol-3-phosphate O-acyltransferase 1 (SCT1, P32784); acyl-CoA:lyso-phospholipid acyltransferase (ALE1, Q08548); Probable 1-acyl-sn-glycerol-3-phosphate acyltransferase (SLC1, P33333); Lipase 4 (TGL4, P36165); Lysophosphatidic acid:oleoyl-CoA acyltransferase 1 (LOA1, Q06508); Lipase 5 (TGL5, Q12043); CDP-diacylglycerol--glycerol-3-phosphate 3-phosphatidyltransferase (PGS1, P25578); Phosphatidate cytidylyltransferase, mitochondrial (TAM41, P53230); Phosphatidylglycerophosphatase GEP4, mitochondrial (GEP4, P38812); Protein UPS1, mitochondrial (UPS1, Q05776); Mitochondrial distribution and morphology protein 34 (MDM34, P53083); Phosphatidate cytidylyltransferase (CDS1, P38221); Mitochondrial distribution and morphology protein 35 (MDM35, O60200); Maintenance of mitochondrial morphology protein 1 (MMM1, P41800); Mitochondrial distribution and morphology protein 10 (MDM10, P18409); Mitochondrial distribution and morphology protein 12 (MDM12, Q92328); Cardiolipin synthase (CMP-forming) (CRD1, Q07560); lipase Cldp1 (CENPK1137D_3078, N1P9W4); transacylase Taz1p (CENPK1137D_1833, N1NWI7)

Metabolites:
(2E)-Hexadecenoyl-CoA; 1-MLCL(0:0/16:0/16:0/16:0); 1-palmitoylglycerol 3-phosphate; 2-MLCL(16:0/16:0/16:0/0:0); CDP-DG(15:1(9Z)/15:1(11Z)); CDP-DG(18:1(11Z)/20:1(13Z)); CL(15:1(9Z)/15:1(11Z)/18:1(11Z)/20:1(13Z)); Coenzyme A; Cytidine monophosphate; Cytidine triphosphate; Glycerol 3-phosphate; Glycerone phosphate; Hydrogen Ion; NADP; NADPH; PA(15:1(9Z)/15:1(11Z)); PG(15:1(9Z)/15:1(11Z)); PGP(15:1(9Z)/15:1(11Z)); Palmityl-CoA; Phosphate; Pyrophosphate; Water